One subsystem of 359787.11 (emmamglass/PATHGENN), a genome-scale metabolic model of Staphylococcus aureus subsp. aureus JH1: 8 reactions and 10 genes.
The model file names no subsystems; reactions are grouped by the subsystem or pathway that their identifiers have in BiGG, VMH, KEGG or MetaCyc, so a group may be only a fragment of its pathway.
Identifiers like sah:SaurJH1_1823 are KEGG genes, often of other species, which seem to stand in for this genome's matching genes.

1. ATP:propanoate adenyltransferase, EC 6.2.1.1, 6.2.1.17
   Propionate + ATP => Propionyladenylate + PPi  (cytosol)
   Genes: sah:SaurJH1_1823 or lok:Loa_02491 or sau:SA2402

2. Propionyladenylate:Coa Propionyltransferase, EC 6.2.1.1, 6.2.1.17
   CoA + Propionyladenylate <=> AMP + H+ + Propionyl-CoA  (cytosol)
   Genes: sah:SaurJH1_1823 or lok:Loa_02491 or sau:SA2402

3. PTAALT-RXN, EC 2.3.1.-, 2.3.1.222, 2.3.1.8
   Phosphate + Propionyl-CoA <=> Propionyl phosphate + CoA  (cytosol)
   Genes: sau:SA0545 or orh:Ornrh_2294

4. ATP:propanoate phosphotransferase, EC 2.7.2.1, 2.7.2.15
   ATP + Propionate <=> ADP + Propionyl phosphate  (cytosol)
   Genes: sah:SaurJH1_1802

5. 2-Oxobutanoate formate lyase, EC 2.3.1.-, 2.3.1.54
   CoA + 2-Oxobutyrate <=> Formate + Propionyl-CoA  (cytosol)
   Genes: sau:SA0218

6. Lactoyl-Coa:Propanoate Coa-Transferase, EC 2.8.3.-, 2.8.3.1
   Lactoyl-CoA + Propionate <=> Propionyl-CoA + L-Lactate  (cytosol)
   Genes: sav:SAV0235

7. 2-Hydroxybutyrate:NAD+ oxidoreductase, EC 1.1.1.27
   2-Hydroxybutyrate + NAD <=> NADH + H+ + 2-Oxobutyrate  (cytosol)
   Genes: sau:SA2395 or sau:SA0232

8. Lactoyl-CoA hydro-lyase, EC 4.2.1.54
   Lactoyl-CoA <=> H2O + Acrylyl-CoA  (cytosol)

Genes: sah:SaurJH1_1823, lok:Loa_02491, sau:SA2402, sau:SA0545, orh:Ornrh_2294, sau:SA0218, sah:SaurJH1_1802, sau:SA2395, sau:SA0232, sav:SAV0235

Subsystem: Propanoate metabolism